Pathway: beta-Lactam resistance - Actinoplanes sp. NBRC 14428
KEGG pathway actr01501
Organism: Actinoplanes sp. NBRC 14428 (Prokaryotes > Bacteria > Actinomycetota > Actinoplanes)
The steps and any description are KEGG's general ones. This genome's genes are matched to them by orthology.
Class: Human Diseases > Drug resistance: antimicrobial

Interactions and regulation (reference wiring, genes placed by orthology)
* Key: -> activation, -| inhibition, => induced expression, =| repressed expression, --- binding, -+- dissociation, ..> indirect effect, -/- lost interaction, ... state change.
* penP -| beta-Lactam antibiotics
* beta-Lactam antibiotics -| Asp14428_25330 [ftsI]
* beta-Lactam antibiotics -> Asp14428_37440 [oppA] group (Asp14428_37440 [oppA], Asp14428_37430 [oppB], Asp14428_37420 [oppC], Asp14428_37410 [oppD], Asp14428_37400 [oppF]) (indirect effect)
* beta-Lactam antibiotics -> Asp14428_09500 [blaR1]
* Asp14428_09500 [blaR1] -| Asp14428_09510 [blaI]
* Asp14428_09510 [blaI] =| penP
* Asp14428_37440 [oppA] group -> Asp14428_71090 [nagZ]/Asp14428_60130 [nagZ]/Asp14428_65140 [nagZ] (indirect effect)
* Asp14428_71090 [nagZ]/Asp14428_60130 [nagZ]/Asp14428_65140 [nagZ] -| Asp14428_09510 [blaI] (indirect effect)

Genes
* Asp14428_71090: hydrolase [K01207; EC 3.2.1.52]
* Asp14428_60130: hypothetical protein [K01207; EC 3.2.1.52]
* Asp14428_65140: beta-glucosidase [K01207; EC 3.2.1.52]
* Asp14428_37440: peptide ABC transporter substrate-binding protein [K15580]
* Asp14428_37430: ABC transporter permease [K15581]
* Asp14428_37420: peptide ABC transporter permease [K15582]
* Asp14428_37410: ABC transporter ATP-binding protein [K15583]
* Asp14428_37400: ABC transporter ATP-binding protein [K10823]
* Asp14428_09500: hypothetical protein [K02172]
* Asp14428_09510: transcriptional regulator [K02171]
* penP (Asp14428_68140): beta-lactamase [K17836; EC 3.5.2.6]
* Asp14428_05240: hypothetical protein [K18148]
* Asp14428_25330: cell division protein [K03587; EC 3.4.16.4]

Modules complete in this genome
* beta-Lactam resistance, Bla system (M00627)
